A KEGG organism pathway
Organism: Psychrobacillus psychrodurans (Prokaryotes > Bacteria > Bacilli > Psychrobacillus) (part 4 of 7)
Derived from the reference map by orthology, which does not show that the pathway is active here.

Reaction sequence 50 (genes listed for only part of it):
(6) Glutaryl-[acp] methyl ester <=> 3-Ketopimeloyl-[acp] methyl ester. Glutaryl-[acp] methyl ester + Malonyl-[acyl-carrier protein] <=> 3-Ketopimeloyl-[acp] methyl ester + CO2 + Acyl-carrier protein (R10119, EC 2.3.1.179). Catalysed by 3-oxoacyl-[acyl-carrier-protein] synthase II: fabF.
(7) 3-Ketopimeloyl-[acp] methyl ester <=> 3-Hydroxypimeloyl-[acp] methyl ester. 3-Ketopimeloyl-[acp] methyl ester + NADPH + H+ <=> 3-Hydroxypimeloyl-[acp] methyl ester + NADP+ (R10120, EC 1.1.1.100). Catalysed by 3-oxoacyl-[acyl-carrier protein] reductase: ACQCPR_04175, fabG, ymfI.
(8) 3-Hydroxypimeloyl-[acp] methyl ester <=> Enoylpimeloyl-[acp] methyl ester. 3-Hydroxypimeloyl-[acp] methyl ester <=> Enoylpimeloyl-[acp] methyl ester + H2O (R10121, EC 4.2.1.59). Catalysed by 3-hydroxyacyl-[acyl-carrier-protein] dehydratase: fabZ.
(9) Enoylpimeloyl-[acp] methyl ester <=> Pimeloyl-[acyl-carrier protein] methyl ester. Enoylpimeloyl-[acp] methyl ester + NADPH + H+ <=> Pimeloyl-[acyl-carrier protein] methyl ester + NADP+ (R10122, EC 1.3.1.10). Catalysed by enoyl-[acyl-carrier protein] reductase I: fabI.
(10) Pimeloyl-[acyl-carrier protein] methyl ester <=> Pimeloyl-[acyl-carrier protein]. Reaction R09725. No gene is listed for this step.

Reaction sequence 51 (genes listed for only part of it):
(1) L-Leucine <=> 4-Methyl-2-oxopentanoate. L-Leucine + 2-Oxoglutarate <=> 4-Methyl-2-oxopentanoate + L-Glutamate (R01090, EC 2.6.1.42). Catalysed by branched-chain amino acid aminotransferase: ACQCPR_04505.
(2) 4-Methyl-2-oxopentanoate + Enzyme N6-(lipoyl)lysine => [Dihydrolipoyllysine-residue (2-methylpropanoyl)transferase] S-(3-methylbutanoyl)dihydrolipoyllysine. 4-Methyl-2-oxopentanoate + Thiamin diphosphate <=> 3-Methyl-1-hydroxybutyl-ThPP + CO2 (R07601, EC 1.2.4.4). Catalysed by 2-oxoisovalerate dehydrogenase E1 component subunit alpha: ACQCPR_10720; 2-oxoisovalerate dehydrogenase E1 component subunit beta: ACQCPR_10715. Then: 3-Methyl-1-hydroxybutyl-ThPP + Enzyme N6-(lipoyl)lysine <=> [Dihydrolipoyllysine-residue (2-methylpropanoyl)transferase] S-(3-methylbutanoyl)dihydrolipoyllysine + Thiamin diphosphate (R07602, EC 1.2.4.4). Catalysed by 2-oxoisovalerate dehydrogenase E1 component subunit alpha: ACQCPR_10720; 2-oxoisovalerate dehydrogenase E1 component subunit beta: ACQCPR_10715.
(3) [Dihydrolipoyllysine-residue (2-methylpropanoyl)transferase] S-(3-methylbutanoyl)dihydrolipoyllysine <=> 3-Methylbutanoyl-CoA + Enzyme N6-(dihydrolipoyl)lysine. 3-Methylbutanoyl-CoA + Enzyme N6-(dihydrolipoyl)lysine <=> CoA + [Dihydrolipoyllysine-residue (2-methylpropanoyl)transferase] S-(3-methylbutanoyl)dihydrolipoyllysine (R04097, EC 2.3.1.168). Catalysed by 2-oxoisovalerate dehydrogenase E2 component (dihydrolipoyl transacylase): ACQCPR_10710.
(4) Enzyme N6-(dihydrolipoyl)lysine <=> Enzyme N6-(lipoyl)lysine. Reaction R07618 (lpdA), as in step 6 of reaction sequence 3.
(5) From the product of step 3: 3-Methylbutanoyl-CoA <=> 3-Methylcrotonyl-CoA. 3-Methylbutanoyl-CoA + FAD <=> 3-Methylcrotonyl-CoA + FADH2 (R04095, EC 1.3.8.7). Catalysed by acyl-CoA dehydrogenase: ACQCPR_02815.
(6) 3-Methylcrotonyl-CoA <=> 3-Methylglutaconyl-CoA. Reaction R04138. No gene is listed for this step.
(7) 3-Methylglutaconyl-CoA <=> (S)-3-Hydroxy-3-methylglutaryl-CoA. Reaction R02085. No gene is listed for this step.
(8) (S)-3-Hydroxy-3-methylglutaryl-CoA <=> Acetoacetate. (S)-3-Hydroxy-3-methylglutaryl-CoA <=> Acetyl-CoA + Acetoacetate (R01360, EC 4.1.3.4). Catalysed by hydroxymethylglutaryl-CoA lyase: ACQCPR_02655, ACQCPR_07500.

Reaction sequence 52 (genes listed for only part of it):
(1) Oxaloacetate + Propanoyl-CoA <=> 2-Methylcitrate. 2-Methylcitrate + CoA <=> Propanoyl-CoA + Oxaloacetate + H2O (R00931, EC 2.3.3.5). Catalysed by 2-methylcitrate synthase: citZ.
(2) 2-Methylcitrate <=> 2-Methyl-trans-aconitate. Reaction R11263. No gene is listed for this step.
(3) 2-Methyl-trans-aconitate <=> (Z)-But-2-ene-1,2,3-tricarboxylate. Reaction R11264. No gene is listed for this step.
(4) (Z)-But-2-ene-1,2,3-tricarboxylate <=> (2S,3R)-3-Hydroxybutane-1,2,3-tricarboxylate. (2S,3R)-3-Hydroxybutane-1,2,3-tricarboxylate <=> (Z)-But-2-ene-1,2,3-tricarboxylate + H2O (R04425, EC 4.2.1.99). Catalysed by aconitate hydratase A / 2-methylisocitrate dehydratase: acnA.
(5) (2S,3R)-3-Hydroxybutane-1,2,3-tricarboxylate <=> Succinate. (2S,3R)-3-Hydroxybutane-1,2,3-tricarboxylate <=> Pyruvate + Succinate (R00409, EC 4.1.3.30). Catalysed by isocitrate/methylisocitrate lyase: aceA.
(6) Succinate <=> Fumarate. Reaction R02164 (sdhA, sdhB, ACQCPR_11940), as in step 8 of reaction sequence 3.
(7) Fumarate <=> (S)-Malate. Reaction R01082 (ACQCPR_15395, fumC), as in step 9 of reaction sequence 3.
(8) (S)-Malate <=> Oxaloacetate. Reaction R00342 (mdh), as in step 10 of reaction sequence 3. Alternatively: Reaction R00361 (ACQCPR_19660), as in step 10 of reaction sequence 3.

Reaction sequence 53:
(1) L-Glutamine <=> Carbamoyl phosphate. 2 ATP + L-Glutamine + HCO3- + H2O <=> 2 ADP + Orthophosphate + L-Glutamate + Carbamoyl phosphate (R00575, EC 6.3.5.5). Catalysed by carbamoyl-phosphate synthase large subunit: carB (ACQCPR_06145); carbamoyl-phosphate synthase small subunit: carA (ACQCPR_06140).
(2) Carbamoyl phosphate <=> N-Carbamoyl-L-aspartate. Carbamoyl phosphate + L-Aspartate <=> Orthophosphate + N-Carbamoyl-L-aspartate (R01397, EC 2.1.3.2). Catalysed by aspartate carbamoyltransferase catalytic subunit: ACQCPR_06130.
(3) N-Carbamoyl-L-aspartate <=> (S)-Dihydroorotate. (S)-Dihydroorotate + H2O <=> N-Carbamoyl-L-aspartate (R01993, EC 3.5.2.3). Catalysed by dihydroorotase: ACQCPR_06135, ACQCPR_15850.
(4) (S)-Dihydroorotate <=> Orotate. (S)-Dihydroorotate + NAD+ <=> Orotate + H+ + NADH (R01869, EC 1.3.1.14). Catalysed by dihydroorotate dehydrogenase electron transfer subunit: ACQCPR_06150; dihydroorotate dehydrogenase (NAD+) catalytic subunit: ACQCPR_06155.
(5) Orotate + 5-Phospho-alpha-D-ribose 1-diphosphate <=> Orotidine 5'-phosphate. Orotidine 5'-phosphate + Diphosphate <=> Orotate + 5-Phospho-alpha-D-ribose 1-diphosphate (R01870, EC 2.4.2.10). Catalysed by orotate phosphoribosyltransferase: pyrE (ACQCPR_06165).
(6) Orotidine 5'-phosphate <=> UMP. Orotidine 5'-phosphate <=> UMP + CO2 (R00965, EC 4.1.1.23). Catalysed by orotidine-5'-phosphate decarboxylase: pyrF (ACQCPR_06160).

Reaction sequence 54 (genes listed for only part of it):
(1) GTP <=> Formamidopyrimidine nucleoside triphosphate. Reaction R00428 (folE), as in step 1 of reaction sequence 43.
(2) Formamidopyrimidine nucleoside triphosphate <=> 2,5-Diaminopyrimidine nucleoside triphosphate. Reaction R05046 (folE), as in step 2 of reaction sequence 43.
(3) 2,5-Diaminopyrimidine nucleoside triphosphate <=> 2,5-Diamino-6-(5'-triphosphoryl-3',4'-trihydroxy-2'-oxopentyl)-amino-4-oxopyrimidine. Reaction R05048 (folE), as in step 3 of reaction sequence 43.
(4) 2,5-Diamino-6-(5'-triphosphoryl-3',4'-trihydroxy-2'-oxopentyl)-amino-4-oxopyrimidine <=> 7,8-Dihydroneopterin 3'-triphosphate. Reaction R04639 (folE), as in step 4 of reaction sequence 43.
(5) 7,8-Dihydroneopterin 3'-triphosphate <=> 6-Carboxy-5,6,7,8-tetrahydropterin. Reaction R09959. No gene is listed for this step.
(6) 6-Carboxy-5,6,7,8-tetrahydropterin <=> 7-Carboxy-7-carbaguanine. Reaction R10002. No gene is listed for this step.
(7) 7-Carboxy-7-carbaguanine <=> 7-Cyano-7-carbaguanine. 2 ATP + Ammonia + 7-Carboxy-7-carbaguanine <=> 2 AMP + 2 Diphosphate + 7-Cyano-7-carbaguanine (R09978, EC 6.3.4.20). Catalysed by 7-cyano-7-deazaguanine synthase: queC (ACQCPR_01825).
(8) 7-Cyano-7-carbaguanine <=> 7-Aminomethyl-7-carbaguanine. 7-Aminomethyl-7-carbaguanine + 2 NADP+ <=> 7-Cyano-7-carbaguanine + 2 NADPH + 2 H+ (R07605, EC 1.7.1.13). Catalysed by 7-cyano-7-deazaguanine reductase: queF (ACQCPR_01820).

Reaction sequence 55 (genes listed for only part of it):
(1) D-Gluconic acid <=> 2-Dehydro-3-deoxy-D-gluconate. Reaction R01538. No gene is listed for this step.
(2) 2-Dehydro-3-deoxy-D-gluconate <=> 2-Dehydro-3-deoxy-6-phospho-D-gluconate. ATP + 2-Dehydro-3-deoxy-D-gluconate <=> ADP + 2-Dehydro-3-deoxy-6-phospho-D-gluconate (R01541, EC 2.7.1.45). Catalysed by 2-dehydro-3-deoxygluconokinase: ACQCPR_04030.
(3) 2-Dehydro-3-deoxy-6-phospho-D-gluconate <=> D-Glyceraldehyde 3-phosphate + Pyruvate (R05605, EC 4.1.2.14). Catalysed by 2-dehydro-3-deoxyphosphogluconate aldolase / (4S)-4-hydroxy-2-oxoglutarate aldolase: ACQCPR_04035.
(4) D-Glyceraldehyde 3-phosphate <=> 3-Phospho-D-glyceroyl phosphate. Reaction R01061 (gap, ACQCPR_12190), as in step 6 of reaction sequence 6. Alternatively: Reaction R01063 (ACQCPR_12190), as in step 6 of reaction sequence 6.
(5) 3-Phospho-D-glyceroyl phosphate <=> 3-Phospho-D-glycerate. Reaction R01512 (ACQCPR_14345), as in step 7 of reaction sequence 6.

Reaction sequence 56 (genes listed for only part of it):
(1) UDP <=> dUDP. Reaction R02018 (ACQCPR_01385, ACQCPR_10880, ACQCPR_01395), as in step 7 of reaction sequence 12.
(2) dUDP <=> dUTP. Reaction R02331 (ndk), as in step 8 of reaction sequence 12.
(3) dUTP <=> dUMP. Reaction R02100. No gene is listed for this step.
(4) dUMP <=> dTMP. dUMP + 5,10-Methylenetetrahydrofolate <=> Dihydrofolate + dTMP (R02101, EC 2.1.1.45). Catalysed by thymidylate synthase: ACQCPR_08570.
(5) dTMP <=> dTDP. ATP + dTMP <=> ADP + dTDP (R02094, EC 2.7.4.9). Catalysed by dTMP kinase: tmk (ACQCPR_00160).
(6) dTDP <=> dTTP. ATP + dTDP <=> ADP + dTTP (R02093, EC 2.7.4.6). Catalysed by nucleoside-diphosphate kinase: ndk.

Reaction sequence 57 (genes listed for only part of it):
(1) L-Tryptophan <=> L-Formylkynurenine. L-Tryptophan + Oxygen <=> L-Formylkynurenine (R00678, EC 1.13.11.11). Catalysed by tryptophan 2,3-dioxygenase: kynA (ACQCPR_16380).
(2) L-Formylkynurenine <=> L-Kynurenine. L-Formylkynurenine + H2O <=> Formate + L-Kynurenine (R01959, EC 3.5.1.9). Catalysed by arylformamidase: kynB (ACQCPR_16375).
(3) L-Kynurenine <=> 3-Hydroxy-L-kynurenine. Reaction R01960. No gene is listed for this step.
(4) 3-Hydroxy-L-kynurenine <=> 3-Hydroxyanthranilate. 3-Hydroxy-L-kynurenine + H2O <=> 3-Hydroxyanthranilate + L-Alanine (R02668, EC 3.7.1.3). Catalysed by kynureninase: kynU (ACQCPR_16385).
(5) 3-Hydroxyanthranilate <=> 2-Amino-3-carboxymuconate semialdehyde. Reaction R02665. No gene is listed for this step.
(6) 2-Amino-3-carboxymuconate semialdehyde <=> Quinolinate. Quinolinate + H2O <=> 2-Amino-3-carboxymuconate semialdehyde (R04293). Non-enzymatic.
(7) Quinolinate <=> Nicotinate D-ribonucleotide. Reaction R03348. No gene is listed for this step.
(8) Nicotinate D-ribonucleotide <=> Deamino-NAD+. ATP + Nicotinate D-ribonucleotide <=> Diphosphate + Deamino-NAD+ (R03005, EC 2.7.7.18). Catalysed by nicotinate-nucleotide adenylyltransferase: nadD (ACQCPR_01530), ACQCPR_11355.
(9) Deamino-NAD+ <=> NAD+. ATP + Deamino-NAD+ + Ammonia <=> AMP + Diphosphate + NAD+ (R00189, EC 6.3.1.5). Catalysed by NAD+ synthase: nadE (ACQCPR_16300).

Reaction sequence 58 (genes listed for only part of it):
(1) AMP <=> IMP. Reaction R00181. No gene is listed for this step.
(2) IMP <=> Inosine. IMP + H2O <=> Inosine + Orthophosphate (R01126, EC 3.1.3.5). Catalysed by 5'-nucleotidase / UDP-sugar diphosphatase: ACQCPR_03935.
(3) From the substrate of step 1: AMP <=> Adenosine. AMP + H2O <=> Adenosine + Orthophosphate (R00183, EC 3.1.3.5). Catalysed by 5'-nucleotidase / UDP-sugar diphosphatase: ACQCPR_03935.
(4) Adenosine <=> Inosine. Adenosine + H2O <=> Inosine + Ammonia (R01560, EC 3.5.4.4). Catalysed by purine-nucleoside/S-methyl-5'-thioadenosine phosphorylase / adenosine deaminase: pgeF (ACQCPR_19595).
(5) Inosine <=> Hypoxanthine. Inosine + Orthophosphate <=> Hypoxanthine + alpha-D-Ribose 1-phosphate (R01863, EC 2.4.2.1). Catalysed by purine-nucleoside phosphorylase: ACQCPR_01840; purine-nucleoside phosphorylase: deoD (ACQCPR_08620); purine-nucleoside/S-methyl-5'-thioadenosine phosphorylase / adenosine deaminase: pgeF.
(6) Hypoxanthine <=> Xanthine. Reaction R01768 or R01769. No gene is listed for this step.
(7) Xanthine <=> Urate. Reaction R02103 or R02107. No gene is listed for this step.

Reaction sequence 59:
(1) Chorismate <=> Prephenate (R01715, EC 5.4.99.5). Catalysed by chorismate mutase: aroH (ACQCPR_07800); chorismate mutase: ACQCPR_11620; 3-deoxy-7-phosphoheptulonate synthase / chorismate mutase: ACQCPR_12500.
(2) Prephenate <=> Phenylpyruvate. Prephenate <=> Phenylpyruvate + H2O + CO2 (R01373, EC 4.2.1.51). Catalysed by prephenate dehydratase: pheA (ACQCPR_11615).
(3) Phenylpyruvate <=> L-Phenylalanine. L-Phenylalanine + 2-Oxoglutarate <=> Phenylpyruvate + L-Glutamate (R00694, EC 2.6.1.9). Catalysed by histidinol-phosphate aminotransferase: hisC.

Reaction sequence 60:
(1) Chorismate <=> Prephenate. Reaction R01715 (aroH, ACQCPR_11620, ACQCPR_12500), as in step 1 of reaction sequence 59.
(2) Prephenate <=> 3-(4-Hydroxyphenyl)pyruvate. Prephenate + NAD+ <=> 3-(4-Hydroxyphenyl)pyruvate + CO2 + NADH + H+ (R01728, EC 1.3.1.12). Catalysed by prephenate dehydrogenase: ACQCPR_07810.
(3) 3-(4-Hydroxyphenyl)pyruvate <=> L-Tyrosine. L-Tyrosine + 2-Oxoglutarate <=> 3-(4-Hydroxyphenyl)pyruvate + L-Glutamate (R00734, EC 2.6.1.9). Catalysed by histidinol-phosphate aminotransferase: hisC.

Reaction sequence 61:
(1) Dimethylallyl diphosphate + Isopentenyl diphosphate <=> Geranyl diphosphate. Dimethylallyl diphosphate + Isopentenyl diphosphate <=> Diphosphate + Geranyl diphosphate (R01658, EC 2.5.1.1). Catalysed by geranylgeranyl diphosphate synthase, type II: ACQCPR_10785.
(2) Geranyl diphosphate + Isopentenyl diphosphate <=> trans,trans-Farnesyl diphosphate. Geranyl diphosphate + Isopentenyl diphosphate <=> Diphosphate + trans,trans-Farnesyl diphosphate (R02003, EC 2.5.1.10). Catalysed by geranylgeranyl diphosphate synthase, type II: ACQCPR_10785.
(3) trans,trans-Farnesyl diphosphate + Isopentenyl diphosphate <=> Geranylgeranyl diphosphate. trans,trans-Farnesyl diphosphate + Isopentenyl diphosphate <=> Diphosphate + Geranylgeranyl diphosphate (R02061, EC 2.5.1.29). Catalysed by geranylgeranyl diphosphate synthase, type II: ACQCPR_10785.

Reaction sequence 62 (genes listed for only part of it):
(1) Tetrahydrofolate <=> 5,10-Methylenetetrahydrofolate. 5,10-Methylenetetrahydrofolate + Glycine + H2O <=> Tetrahydrofolate + L-Serine (R00945, EC 2.1.2.1). Catalysed by glycine hydroxymethyltransferase: glyA (ACQCPR_03500).
(2) 5,10-Methylenetetrahydrofolate <=> 5,10-Methenyltetrahydrofolate. 5,10-Methylenetetrahydrofolate + NADP+ <=> 5,10-Methenyltetrahydrofolate + NADPH (R01220, EC 1.5.1.5). Catalysed by methylenetetrahydrofolate dehydrogenase (NADP+) / methenyltetrahydrofolate cyclohydrolase: folD (ACQCPR_10800).
(3) 5,10-Methenyltetrahydrofolate <=> 10-Formyltetrahydrofolate. 5,10-Methenyltetrahydrofolate + H2O <=> 10-Formyltetrahydrofolate + H+ (R01655, EC 3.5.4.9). Catalysed by methylenetetrahydrofolate dehydrogenase (NADP+) / methenyltetrahydrofolate cyclohydrolase: folD.
(4) 10-Formyltetrahydrofolate <=> Tetrahydrofolate. Reaction R00943. No gene is listed for this step.

Reaction sequence 63:
(1) Propanoyl-CoA <=> (S)-Methylmalonyl-CoA. ATP + Propanoyl-CoA + HCO3- <=> ADP + Orthophosphate + (S)-Methylmalonyl-CoA (R01859, EC 6.4.1.3). Catalysed by propionyl-CoA carboxylase beta subunit: ACQCPR_09850.
(2) (S)-Methylmalonyl-CoA <=> (R)-Methylmalonyl-CoA. (R)-Methylmalonyl-CoA <=> (S)-Methylmalonyl-CoA (R02765, EC 5.1.99.1). Catalysed by methylmalonyl-CoA/ethylmalonyl-CoA epimerase: mce (ACQCPR_09855).
(3) (R)-Methylmalonyl-CoA <=> Succinyl-CoA (R00833, EC 5.4.99.2). Catalysed by methylmalonyl-CoA mutase: scpA (ACQCPR_09875), ACQCPR_09880.

Reaction sequence 64 (genes listed for only part of it):
(1) Pyruvate <=> (R)-2-Methylmalate. Reaction R07399. No gene is listed for this step.
(2) (R)-2-Methylmalate <=> 2-Methylmaleate. (R)-2-Methylmalate <=> 2-Methylmaleate + H2O (R03896, EC 4.2.1.35). Catalysed by 3-isopropylmalate/(R)-2-methylmalate dehydratase large subunit: leuC; 3-isopropylmalate/(R)-2-methylmalate dehydratase small subunit: leuD.
(3) 2-Methylmaleate <=> D-erythro-3-Methylmalate. 2-Methylmaleate + H2O <=> D-erythro-3-Methylmalate (R03898, EC 4.2.1.35). Catalysed by 3-isopropylmalate/(R)-2-methylmalate dehydratase large subunit: leuC; 3-isopropylmalate/(R)-2-methylmalate dehydratase small subunit: leuD.
(4) D-erythro-3-Methylmalate <=> 2-Oxobutanoate. 2-Oxobutanoate + CO2 + NADH + H+ <=> D-erythro-3-Methylmalate + NAD+ (R00994, EC 1.1.1.85). Catalysed by 3-isopropylmalate dehydrogenase: leuB.

Reaction sequence 65 (genes listed for only part of it):
(1) GMP <=> Guanosine. GMP + H2O <=> Guanosine + Orthophosphate (R01227, EC 3.1.3.5). Catalysed by 5'-nucleotidase / UDP-sugar diphosphatase: ACQCPR_03935.
(2) Guanosine <=> Guanine. Guanosine + Orthophosphate <=> Guanine + alpha-D-Ribose 1-phosphate (R02147, EC 2.4.2.1). Catalysed by purine-nucleoside phosphorylase: ACQCPR_01840; purine-nucleoside phosphorylase: deoD; purine-nucleoside/S-methyl-5'-thioadenosine phosphorylase / adenosine deaminase: pgeF.
(3) Guanine <=> Xanthine. Guanine + H2O <=> Xanthine + Ammonia (R01676, EC 3.5.4.3). Catalysed by guanine deaminase: guaD (ACQCPR_02050).
(4) Xanthine <=> Urate. Reaction R02103 or R02107. No gene is listed for this step.

Reaction sequence 66 (genes listed for only part of it):
(1) UDP-N-acetyl-alpha-D-glucosamine <=> UDP-N-acetyl-2-amino-2-deoxy-D-glucuronate. UDP-N-acetyl-alpha-D-glucosamine + 2 NAD+ + H2O <=> UDP-N-acetyl-2-amino-2-deoxy-D-glucuronate + 2 NADH + 2 H+ (R00421, EC 1.1.1.136). Catalysed by UDP-N-acetyl-D-glucosamine dehydrogenase: ACQCPR_04630.
(2) UDP-N-acetyl-2-amino-2-deoxy-D-glucuronate <=> UDP-2-acetamido-2-deoxy-alpha-D-ribo-hex-3-uluronate. UDP-N-acetyl-2-amino-2-deoxy-D-glucuronate + NAD+ <=> UDP-2-acetamido-2-deoxy-alpha-D-ribo-hex-3-uluronate + NADH + H+ (R10140, EC 1.1.1.335). Catalysed by UDP-N-acetyl-2-amino-2-deoxyglucuronate dehydrogenase: ACQCPR_04625.
(3) UDP-2-acetamido-2-deoxy-alpha-D-ribo-hex-3-uluronate <=> UDP-2-acetamido-3-amino-2,3-dideoxy-alpha-D-glucuronate. Reaction R10141. No gene is listed for this step.
(4) UDP-2-acetamido-3-amino-2,3-dideoxy-alpha-D-glucuronate <=> UDP-2,3-diacetamido-2,3-dideoxy-alpha-D-glucuronate. Reaction R10100. No gene is listed for this step.
(5) UDP-2,3-diacetamido-2,3-dideoxy-alpha-D-glucuronate <=> UDP-2,3-diacetamido-2,3-dideoxy-alpha-D-mannuronate (R09600, EC 5.1.3.23). Catalysed by UDP-GlcNAc3NAcA epimerase: wecB (ACQCPR_04650).

Reaction sequence 67 (genes listed for only part of it):
(1) D-Galactose <=> alpha-D-Galactose (R10619, EC 5.1.3.3). Catalysed by aldose 1-epimerase: ACQCPR_01990.
(2) alpha-D-Galactose <=> alpha-D-Galactose 1-phosphate. Reaction R01092. No gene is listed for this step.
(3) alpha-D-Galactose 1-phosphate + UDP-glucose <=> UDP-alpha-D-galactose + D-Glucose 1-phosphate. Reaction R00955. No gene is listed for this step.
(4) UDP-alpha-D-galactose <=> UDP-glucose. UDP-glucose <=> UDP-alpha-D-galactose (R00291, EC 5.1.3.2). Catalysed by UDP-glucose 4-epimerase: ACQCPR_13680, ACQCPR_18420.

Reaction sequence 68 (genes listed for only part of it):
(1) Nitrate <=> Nitrite. Nitrite + Acceptor + H2O <=> Nitrate + Reduced acceptor (R00798, EC 1.7.99.-). Catalysed by nitrate reductase / nitrite oxidoreductase, alpha subunit: ACQCPR_08200; nitrate reductase / nitrite oxidoreductase, beta subunit: narH (ACQCPR_08205); nitrate reductase gamma subunit: narI (ACQCPR_08215). Alternatively: Nitrate + Hydroquinone <=> Nitrite + Quinone + H2O (R09497, EC 1.7.5.1). Catalysed by nitrate reductase / nitrite oxidoreductase, alpha subunit: ACQCPR_08200; nitrate reductase / nitrite oxidoreductase, beta subunit: narH; nitrate reductase gamma subunit: narI.
(2) Nitrite <=> Ammonia. Reaction R00787 or R05712. No gene is listed for this step.

Further reactions:
- trans,trans-Farnesyl diphosphate <=> Presqualene diphosphate. 2 trans,trans-Farnesyl diphosphate <=> Diphosphate + Presqualene diphosphate (R00702, EC 2.5.1.21). Catalysed by farnesyl-diphosphate farnesyltransferase: ACQCPR_00880.
- Presqualene diphosphate <=> Squalene. Presqualene diphosphate + NADPH + H+ <=> Diphosphate + Squalene + NADP+ (R02872, EC 2.5.1.21). Catalysed by farnesyl-diphosphate farnesyltransferase: ACQCPR_00880.
- Catechol <=> 2-Hydroxymuconate semialdehyde. Catechol + Oxygen <=> 2-Hydroxymuconate semialdehyde (R00816, EC 1.13.11.2). Catalysed by catechol 2,3-dioxygenase: ACQCPR_04955.
- 2-Hydroxymuconate <=> gamma-Oxalocrotonate (R03966, EC 5.3.2.6). Catalysed by 4-oxalocrotonate tautomerase: ACQCPR_03260.
- 4-Methylcatechol <=> 2-Hydroxy-5-methyl-cis,cis-muconic semialdehyde. 4-Methylcatechol + Oxygen <=> 2-Hydroxy-5-methyl-cis,cis-muconic semialdehyde (R05295, EC 1.13.11.2). Catalysed by catechol 2,3-dioxygenase: ACQCPR_04955.
- 2-Hydroxy-5-methyl-cis,cis-muconate <=> 2-Oxo-5-methyl-cis-muconate (R05389, EC 5.3.2.6). Catalysed by 4-oxalocrotonate tautomerase: ACQCPR_03260.
- 3-Oxo-OPC8-CoA <=> OPC6-CoA. OPC6-CoA + Acetyl-CoA <=> CoA + 3-Oxo-OPC8-CoA (R07891, EC 2.3.1.16). Catalysed by acetyl-CoA acyltransferase: ACQCPR_02810, ACQCPR_13625.
- 3-Oxo-OPC6-CoA <=> OPC4-CoA. OPC4-CoA + Acetyl-CoA <=> CoA + 3-Oxo-OPC6-CoA (R07895, EC 2.3.1.16). Catalysed by acetyl-CoA acyltransferase: ACQCPR_02810, ACQCPR_13625.
- 3-Oxo-OPC4-CoA <=> (+)-7-Isojasmonic acid CoA. (+)-7-Isojasmonic acid CoA + Acetyl-CoA <=> CoA + 3-Oxo-OPC4-CoA (R07899, EC 2.3.1.16). Catalysed by acetyl-CoA acyltransferase: ACQCPR_02810, ACQCPR_13625.
- Pyruvate <=> Oxaloacetate. ATP + Pyruvate + HCO3- <=> ADP + Orthophosphate + Oxaloacetate (R00344, EC 6.4.1.1). Catalysed by pyruvate carboxylase: pyc (ACQCPR_05815).
- (2S)-Ethylmalonyl-CoA <=> (2R)-Ethylmalonyl-CoA (R09979, EC 5.1.99.1). Catalysed by methylmalonyl-CoA/ethylmalonyl-CoA epimerase: mce.
- 2-Oxoglutarate <=> L-Glutamate. L-Glutamate + NADP+ + H2O <=> 2-Oxoglutarate + Ammonia + NADPH + H+ (R00248, EC 1.4.1.13, 1.4.1.4). Catalysed by glutamate dehydrogenase (NADP+): gdhA (ACQCPR_04475); glutamate synthase (NADPH) large chain: gltB (ACQCPR_08145); glutamate synthase (NADPH) small chain: gltD (ACQCPR_08150).
- D-Erythrose 4-phosphate + Glycerone phosphate <=> Sedoheptulose 1,7-bisphosphate. Sedoheptulose 1,7-bisphosphate <=> Glycerone phosphate + D-Erythrose 4-phosphate (R01829, EC 4.1.2.13). Catalysed by fructose-bisphosphate aldolase, class II: ACQCPR_03420.
- 5'-Methylthioadenosine <=> 5-Methylthio-D-ribose. 5'-Methylthioadenosine + H2O <=> Adenine + 5-Methylthio-D-ribose (R01401, EC 3.2.2.9). Catalysed by adenosylhomocysteine nucleosidase: ACQCPR_10350, mtnN.
- 5'-Methylthioadenosine <=> S-Methyl-5-thio-D-ribose 1-phosphate. 5'-Methylthioadenosine + Orthophosphate <=> Adenine + S-Methyl-5-thio-D-ribose 1-phosphate (R01402, EC 2.4.2.28). Catalysed by purine-nucleoside/S-methyl-5'-thioadenosine phosphorylase / adenosine deaminase: pgeF.
- L-Lysine <=> D-Lysine (R00460, EC 5.1.1.10). Catalysed by amino-acid racemase: ACQCPR_10600.
- Hydroxypyruvate <=> D-Glycerate. D-Glycerate + NAD+ <=> Hydroxypyruvate + NADH + H+ (R01388, EC 1.1.1.26). Catalysed by glyoxylate reductase: ACQCPR_01445.
- D-Glycerate <=> 2-Phospho-D-glycerate. D-Glycerate + ATP <=> 2-Phospho-D-glycerate + ADP (R08572, EC 2.7.1.165). Catalysed by glycerate 2-kinase: ACQCPR_04500.
- alpha-D-Glucose 6-phosphate <=> beta-D-Glucose 6-phosphate (R02739, EC 5.3.1.9). Catalysed by glucose-6-phosphate isomerase: ACQCPR_01535.
- 2-Phosphoglycolate <=> Glycolate. 2-Phosphoglycolate + H2O <=> Glycolate + Orthophosphate (R01334, EC 3.1.3.18). Catalysed by phosphoglycolate phosphatase: ACQCPR_12530.
- Glycolate + Oxygen <=> Glyoxylate + Hydrogen peroxide (R00475, EC 1.1.3.15). Catalysed by glycolate dehydrogenase FAD-linked subunit: ACQCPR_04150; glycolate dehydrogenase iron-sulfur subunit: ACQCPR_04155.
- Uridine <=> alpha-D-Ribose 1-phosphate. Uridine + Orthophosphate <=> Uracil + alpha-D-Ribose 1-phosphate (R01876, EC 2.4.2.2). Catalysed by pyrimidine-nucleoside phosphorylase: ACQCPR_07550.
- D-Ribulose 1-phosphate <=> Glycerone phosphate. D-Ribulose 1-phosphate <=> Glycerone phosphate + Glycolaldehyde (R12696, EC 4.1.2.17). Catalysed by L-fuculose-phosphate aldolase: ACQCPR_03795.
- Adenylyl-[sulfur-carrier protein] <=> Thiocarboxy-[sulfur-carrier protein]. [Enzyme]-S-sulfanylcysteine + Adenylyl-[sulfur-carrier protein] + Reduced acceptor <=> AMP + Thiocarboxy-[sulfur-carrier protein] + [Enzyme]-cysteine + Acceptor (R07461, EC 2.8.1.4). Catalysed by tRNA uracil 4-sulfurtransferase: thiI (ACQCPR_12395).
- 4-Amino-5-hydroxymethyl-2-methylpyrimidine diphosphate + 2-(2-Carboxy-4-methylthiazol-5-yl)ethyl phosphate <=> Thiamin monophosphate. 4-Amino-5-hydroxymethyl-2-methylpyrimidine diphosphate + 2-(2-Carboxy-4-methylthiazol-5-yl)ethyl phosphate <=> Thiamin monophosphate + Diphosphate + CO2 (R10712, EC 2.5.1.3). Catalysed by thiamine-phosphate pyrophosphorylase: thiE.
- 2-Methoxy-6-all-trans-polyprenyl-1,4-benzoquinol <=> 5-Methoxy-2-methyl-3-(all-trans-polyprenyl)benzene-1,4-diol. S-Adenosyl-L-methionine + 2-Methoxy-6-all-trans-polyprenyl-1,4-benzoquinol <=> S-Adenosyl-L-homocysteine + 5-Methoxy-2-methyl-3-(all-trans-polyprenyl)benzene-1,4-diol (R09737, EC 2.1.1.201). Catalysed by demethylmenaquinone methyltransferase / 2-methoxy-6-polyprenyl-1,4-benzoquinol methylase: ACQCPR_07770.
- D-Xylulose <=> D-Xylulose 5-phosphate. ATP + D-Xylulose <=> ADP + D-Xylulose 5-phosphate (R01639, EC 2.7.1.17). Catalysed by xylulokinase: xylB (ACQCPR_01975).
- (3S)-3-Hydroxyadipyl-CoA <=> 3-Oxoadipyl-CoA. (3S)-3-Hydroxyadipyl-CoA + NAD+ <=> 3-Oxoadipyl-CoA + NADH + H+ (R06941, EC 1.1.1.157). Catalysed by 3-hydroxybutyryl-CoA dehydrogenase: ACQCPR_03375, ACQCPR_06895.
- 3-Oxoadipyl-CoA <=> Succinyl-CoA. Succinyl-CoA + Acetyl-CoA <=> CoA + 3-Oxoadipyl-CoA (R00829, EC 2.3.1.16). Catalysed by acetyl-CoA acyltransferase: ACQCPR_02810, ACQCPR_13625.
- Anthraniloyl-CoA <=> 2-Methylquinolin-4-ol. Anthraniloyl-CoA + 2 Malonyl-CoA <=> 2-Methylquinolin-4-ol + 3 CO2 + 3 CoA (R12049, EC 2.3.1.-). Catalysed by acyl carrier protein: acpP (ACQCPR_06320).
- Indoleglycerol phosphate <=> Indole. Indoleglycerol phosphate <=> Indole + D-Glyceraldehyde 3-phosphate (R02340, EC 4.2.1.20). Catalysed by tryptophan synthase alpha chain: trpA; tryptophan synthase beta chain: trpB.
- 2,3,4,5-Tetrahydrodipicolinate <=> LL-2,6-Diaminoheptanedioate. LL-2,6-Diaminoheptanedioate + 2-Oxoglutarate <=> 2,3,4,5-Tetrahydrodipicolinate + L-Glutamate + H2O (R07613, EC 2.6.1.83). Catalysed by LL-diaminopimelate aminotransferase: ACQCPR_18380.
- Acetate <=> Acetyl-CoA. ATP + Acetate + CoA <=> AMP + Diphosphate + Acetyl-CoA (R00235, EC 6.2.1.1). Catalysed by acetyl-CoA synthetase: mbcS (ACQCPR_12385), acsA (ACQCPR_12475).
- 5,10-Methylenetetrahydrofolate <=> 5-Methyltetrahydrofolate. 5-Methyltetrahydrofolate + NAD+ <=> 5,10-Methylenetetrahydrofolate + NADH + H+ (R07168, EC 1.5.1.54). Catalysed by methionine synthase / methylenetetrahydrofolate reductase (NADH): ACQCPR_16355.
- 2-Oxo-3-hydroxy-4-phosphobutanoate <=> O-Phospho-4-hydroxy-L-threonine. O-Phospho-4-hydroxy-L-threonine + 2-Oxoglutarate <=> 2-Oxo-3-hydroxy-4-phosphobutanoate + L-Glutamate (R05085, EC 2.6.1.52). Catalysed by phosphoserine aminotransferase: serC.
- Thiamin monophosphate <=> Thiamine. Thiamin monophosphate + H2O <=> Thiamine + Orthophosphate (R02135, EC 3.1.3.100). Catalysed by ribosome biogenesis GTPase / thiamine phosphate phosphatase: rsgA (ACQCPR_06250), rsgA (ACQCPR_19265).
- Thiamine <=> Thiamin diphosphate. ATP + Thiamine <=> AMP + Thiamin diphosphate (R00619, EC 2.7.6.2). Catalysed by thiamine pyrophosphokinase: ACQCPR_06260.
- UDP-4-amino-4,6-dideoxy-N-acetyl-beta-L-idosamine <=> UDP-2,4-diacetamido-2,4,6-trideoxy-beta-L-idose. UDP-4-amino-4,6-dideoxy-N-acetyl-beta-L-idosamine + Acetyl-CoA <=> UDP-2,4-diacetamido-2,4,6-trideoxy-beta-L-idose + CoA (R12561, EC 2.3.1.-). Catalysed by UDP-4-amino-4,6-dideoxy-N-acetyl-beta-L-idosamine acetyltransferase: ACQCPR_04830.
- UDP-2,4-diacetamido-2,4,6-trideoxy-beta-L-idose <=> UDP-2,4-diacetamido-2,4,6-trideoxy-beta-L-gulose (R12563, EC 5.1.3.-). Catalysed by UDP-2,4-diacetamido-2,4,6-trideoxy-beta-L-idose 2-epimerase: neuC (ACQCPR_04820).
- 2,4-Diacetamido-2,4,6-trideoxy-beta-L-gulose <=> 5,7-Diacetamido-3,5,7,9-tetradeoxy-L-glycero-D-galacto-non-2-ulosonic acid. 2,4-Diacetamido-2,4,6-trideoxy-beta-L-gulose + Phosphoenolpyruvate + H2O <=> 5,7-Diacetamido-3,5,7,9-tetradeoxy-L-glycero-D-galacto-non-2-ulosonic acid + Orthophosphate (R12565, EC 2.5.1.-). Catalysed by 2,4-diacetamido-2,4,6-trideoxy-beta-L-gulose transferase: neuB (ACQCPR_04825).
- 5-N-Acetyl-7-N-(D-alanyl)-legionaminic acid <=> CMP-5-N-acetyl-7-N-(D-alanyl)-legionaminic acid. 5-N-Acetyl-7-N-(D-alanyl)-legionaminic acid + CTP <=> CMP-5-N-acetyl-7-N-(D-alanyl)-legionaminic acid + Diphosphate (R12562, EC 2.7.7.-). Catalysed by 5-N-acetyl-7-N-(D-alanyl)-legionaminic acid cytidylyltransferase: ACQCPR_04840.
- L-Threonine <=> 2-Oxobutanoate. L-Threonine <=> 2-Oxobutanoate + Ammonia (R00996, EC 4.3.1.19). Catalysed by threonine dehydratase: ACQCPR_04950, ilvA (ACQCPR_08105).
- Ammonia <=> L-Glutamine. ATP + L-Glutamate + Ammonia <=> ADP + Orthophosphate + L-Glutamine (R00253, EC 6.3.1.2). Catalysed by glutamine synthetase: glnA (ACQCPR_07390).
- (2R)-3-Sulfolactate <=> 3-Sulfopyruvate. (2R)-3-Sulfolactate + NAD+ <=> 3-Sulfopyruvate + NADH + H+ (R07136, EC 1.1.1.37). Catalysed by malate dehydrogenase: mdh.

The pathway described above: Metabolic pathways - Psychrobacillus psychrodurans
KEGG pathway ppsn01100
